nanno_CCMP537_ori (svooss/iSO1949_N_oceanica-GEM): Methionine metabolism
Organism: an organism or community that the file does not name
24 reactions and 17 genes.

1. adenosylhomocysteinase
   S-Adenosyl-L-homocysteine + H2O <=> Adenosine + L-Homocysteine  (cytoplasm)
   Genes: evm.model.NODE_2080_length_84521_cov_33.951492.8

2. adenosylhomocysteinase, mitochondria, EC 3.3.1.1
   S-Adenosyl-L-homocysteine + H2O <=> Adenosine + L-Homocysteine  (mitochondrion)
   Genes: evm.model.NODE_2080_length_84521_cov_33.951492.8

3. 5-methyltetrahydropteroyltriglutamate---homocysteine S-methyltransferase, EC 2.1.1.14
   H+ + L-Homocysteine + 5-Methyltetrahydropteroyltri-L-glutamate => Tetrahydropteroyltri-L-glutamate + L-Methionine  (mitochondrion)
   Genes: evm.model.NODE_4259_length_5067_cov_40.422737.1

4. methionine adenosyltransferase, mitochondria, EC 2.5.1.6
   ATP + H2O + L-Methionine => S-Adenosyl-L-methionine + H+ + Phosphate + Diphosphate  (mitochondrion)
   Genes: NSV4U003451.m.19989

5. O-acetyl-L-homoserine:hydrogen sulfide S-(3-amino-3-carboxypropyl)transferase, EC 2.5.1.49
   O-Acetyl-L-homoserine + Hydrogen sulfide => Acetate + L-Homocysteine  (H)
   Genes: evm.model.NODE_2203_length_77821_cov_30.681860.11

6. O-Acetyl-L-homoserine succinate-lyase, EC 2.5.1.48
   O-Acetyl-L-homoserine + L-Cysteine => Acetate + L-Cystathionine + H+  (H)
   Genes: evm.model.NODE_2203_length_77821_cov_30.681860.11

7. cystathionine beta-lyase, EC 4.4.1.8
   L-Cystathionine + H2O => L-Homocysteine + Ammonium + Pyruvate  (H)
   Genes: evm.model.NODE_1340_length_17342_cov_42.998672.2

8. cystathione synthase, EC 4.2.1.22
   L-Cysteine + O-Phospho-L-homoserine => L-Cystathionine + Phosphate  (H)
   Genes: evm.model.NODE_2203_length_77821_cov_30.681860.11

9. DNA (cytosine-5-)-methyltransferase, EC 2.1.1.37
   S-Adenosyl-L-methionine + DNA cytosine => S-Adenosyl-L-homocysteine + DNA 5-methylcytosine + H+  (nucleus)
   Genes: NSV4U022279.m.39846

10. S-adenosylmethioninamine:putrescine 3-aminopropyltransferase, mitochondria, EC 2.5.1.16
   S-Adenosylmethioninamine + Putrescine => 5-Methylthioadenosine + H+ + Spermidine  (mitochondrion)
   Genes: evm.model.NODE_804_length_52970_cov_34.062695.8

11. acireductone dioxygenase, EC 1.13.11.54
   1,2-Dihydroxy-5-(methylthio)pent-1-en-3-one + O2 => 2-Keto-4-methylthiobutyric acid + Formate + H+  (cytoplasm)
   Genes: NSV4U005022.m.22361 or NSV4U006751.m.24723

12. methionine-oxoglutarate transaminase
   2-Keto-4-methylthiobutyric acid + L-Glutamate => 2-Oxoglutarate + L-Methionine  (cytoplasm)

13. methionine adenosyltransferase
   ATP + H2O + L-Methionine => S-Adenosyl-L-methionine + Phosphate + Diphosphate  (cytoplasm)
   Genes: NSV4U003451.m.19989

14. S-adenosyl-L-methionine carboxy-lyase
   S-Adenosyl-L-methionine + H+ => S-Adenosylmethioninamine + CO2  (cytoplasm)
   Genes: NSV4U000132.m.14056 or NSV4U000405.m.14683 or NSV4U001493.m.16768

15. S-adenosylmethioninamine:putrescine 3-aminopropyltransferase
   S-Adenosylmethioninamine + Putrescine => 5-Methylthioadenosine + H+ + Spermidine  (cytoplasm)
   Genes: evm.model.NODE_804_length_52970_cov_34.062695.8

16. S-methyl-5'-thioadenosine phosphorylase
   5-Methylthioadenosine + Phosphate => 5-Methylthio-5-deoxy-D-ribose 1-phosphate + Adenine  (cytoplasm)
   Genes: evm.model.NODE_16770_length_116340_cov_30.944723.17

17. S-methyl-5-thioribose-1-phosphate isomerase
   5-Methylthio-5-deoxy-D-ribose 1-phosphate => 5-Methylthio-5-deoxy-D-ribulose 1-phosphate  (cytoplasm)
   Genes: evm.model.NODE_12998_length_82613_cov_45.756855.18

18. S-Methyl-5-thio-D-ribulose-1-phosphate hydro-lyase
   5-Methylthio-5-deoxy-D-ribulose 1-phosphate <=> 2,3-diketo-5-methylthio-1-phosphopentane + H2O  (cytoplasm)

19. acireductone synthase, EC 3.1.3.77, 5.3.2.5
   2,3-diketo-5-methylthio-1-phosphopentane => 2-Hydroxy-3-keto-5-methylthiopentenyl-1-phosphate + H+  (cytoplasm)

20. acireductone synthase, phosphate forming
   2-Hydroxy-3-keto-5-methylthiopentenyl-1-phosphate + H2O => 1,2-Dihydroxy-5-(methylthio)pent-1-en-3-one + Phosphate  (cytoplasm)

21. acireductone dioxygenase, CO forming
   1,2-Dihydroxy-5-(methylthio)pent-1-en-3-one + O2 => 3-(Methylthio)propionic acid + Carbon monoxide + Formate + H+  (cytoplasm)
   Genes: NSV4U005022.m.22361 or NSV4U006751.m.24723

22. methylthioadenosine nucleosidase - adenosylhomocysteine nucleosidase, EC 3.2.2.16, 3.2.2.9
   5-Methylthioadenosine + H2O => 5-Methylthio-D-ribose + Adenine  (cytoplasm)
   Genes: NSV4U009019.m.27710

23. methionine---tRNA ligase
   ATP + L-Methionine + tRNA(Met) => AMP + L-Methionyl-tRNA (Met) + Diphosphate  (cytoplasm)
   Genes: evm.model.NODE_16770_length_116340_cov_30.944723.15

24. methionyl-tRNA formyltransferase
   10-Formyltetrahydrofolate + L-Methionyl-tRNA (Met) => N-Formylmethionyl-tRNA + H+ + 5,6,7,8-Tetrahydrofolate  (cytoplasm)
   Genes: NSV4U004631.m.21767